SRR9220600.asm1 (Gibbons-Lab/2021_microbiome_course_data): Glyoxylate and dicarboxylate metabolism
Organism: an organism or community that the file does not name
5 reactions and 12 genes.
The model file names no subsystems; reactions are grouped by the subsystem or pathway that their identifiers have in BiGG, VMH, KEGG or MetaCyc, so a group may be only a fragment of its pathway.

- 4 Hydroxy 2 oxoglutarate <-> Glyoxylate + Pyruvate in the cytosol. 2-dehydro-3-deoxy-phosphogluconate aldolase (EC 4.1.3.16, 4.1.3.42), encoded by k141_36_86 or k141_68_58.
- Glyoxylate + H2O + NAD+ -> 2 H+ + NADH + Oxalate in the cytosol. Glyoxylate oxidase, encoded by k141_110_210.
- Glycolate + O2 -> Glyoxylate + Hydrogen peroxide in the cytosol. Glycolate oxidase (EC 1.1.3.15), encoded by k141_30_18 or (k141_30_19 and k141_30_20) or (k141_30_18 and k141_30_19 and k141_30_20).
- (R)-3-Hydroxybutyryl-CoA <-> Crotonoyl-CoA + H2O in the cytosol. (3R)-3-Hydroxybutanoyl-CoA hydro-lyase (EC 4.2.1.55), encoded by k141_110_212 or k141_110_218 or k141_66_44 or k141_66_45.
- 2-Hydroxy-3-oxopropanoate + H+ + NADPH -> (R)-Glycerate + NADP+ in the cytosol. Tartronate semialdehyde reductase (NADP), encoded by k141_65_132 or k141_92_38.

Genes: k141_36_86, k141_68_58, k141_110_210, k141_30_18, k141_30_19, k141_30_20, k141_110_212, k141_110_218, k141_66_44, k141_66_45, k141_65_132, k141_92_38